AGORA2 Shigella dysenteriae 155 74: Alanine and aspartate metabolism
Organism: Shigella dysenteriae 155 74
10 reactions and 14 genes.

1. Alanine Racemase, EC 5.1.1.1
   L-alanine ⇌ D-alanine  (cytosol)
   Genes: 766142.3.646.peg or 766142.3.4930.peg

2. D-alanine--D-alanine ligase (EC 6.3.2.4)
   2 D-alanine + ATP → ADP + D-Alanyl-D-alanine + proton + hydrogenphosphate  (cytosol)

3. D-Amino acid dehydrogenase, EC 1.4.99.1
   D-alanine + Flavin adenine dinucleotide oxidized + Water → Flavin adenine dinucleotide reduced + Ammonium + Pyruvate  (cytosol)
   Genes: SD15574_RS19460

4. Argininosuccinate Lyase, EC 4.3.2.1
   N(omega)-(L-Arginino)succinate ⇌ L-arginine + Fumarate  (cytosol)
   Genes: 766142.3.2061_25.peg or 766142.3.3245_25.peg or 766142.3.4441_26.peg

5. Argininosuccinate Synthase, EC 6.3.4.5
   L-aspartate + ATP + L-citrulline → AMP + N(omega)-(L-Arginino)succinate + proton + Diphosphate  (cytosol)
   Genes: 766142.3.3714_23.peg

6. Asparagine Synthase (Glutamine-Hydrolysing), EC 6.3.5.4
   L-aspartate + ATP + L-glutamine + Water → AMP + L-asparagine + L-glutamate + proton + Diphosphate  (cytosol)
   Genes: 766142.3.1026_11.peg

7. L-Asparagine Amidohydrolase / Cyanoamino Acid Metabolism / Nitrogen Metabolism Ec:3.5.1.1 Ec:3.5.1.38
   L-asparagine + Water → L-aspartate + Ammonium  (cytosol)
   Genes: 766142.3.3953_16.peg

8. asparagine synthetase, EC 6.3.1.1
   L-aspartate + ATP + Ammonium → AMP + L-asparagine + proton + Diphosphate  (cytosol)
   Genes: 766142.3.4643.peg

9. L-aspartase, EC 4.3.1.1
   L-aspartate → Fumarate + Ammonium  (cytosol)
   Genes: SD15574_RS01160

10. Aspartate Transaminase, EC 2.6.1.1
   2-Oxoglutarate + L-aspartate ⇌ L-glutamate + Oxaloacetate  (cytosol)
   Genes: 766142.3.1317.peg or 766142.3.1768.peg or 766142.3.5267.peg

Genes: 766142.3.646.peg, 766142.3.4930.peg, 766142.3.2061_25.peg, 766142.3.3245_25.peg, 766142.3.4441_26.peg, 766142.3.3714_23.peg, 766142.3.1026_11.peg, 766142.3.4643.peg, SD15574_RS01160, 766142.3.1317.peg, 766142.3.1768.peg, 766142.3.5267.peg, SD15574_RS19460, 766142.3.3953_16.peg